Lactobacillus plantarum strain Nizo2776 (Tjmoutinho/Lactobacillus): Lysine biosynthesis
Organism: Lactiplantibacillus plantarum
7 reactions and 4 genes.
The model file names no subsystems; reactions are grouped by the subsystem or pathway that their identifiers have in BiGG, VMH, KEGG or MetaCyc, so a group may be only a fragment of its pathway.

- H2O + N-acetyl-LL-2,6-diaminopimelate <-> Acetate + LL-2,6-Diaminopimelate in the cytosol. N6-Acetyl-LL-2,6-diaminoheptanedioate amidohydrolase (EC 3.5.1.47), encoded by 1590_._210_._peg_._939.
- LL-2,6-Diaminopimelate <-> meso-2,6-Diaminopimelate in the cytosol. LL-2,6-Diaminoheptanedioate 2-epimerase (EC 5.1.1.7), encoded by 1590_._210_._peg_._2856.
- H+ + meso-2,6-Diaminopimelate <-> CO2 + L-Lysine in the cytosol. meso-2,6-diaminoheptanedioate carboxy-lyase (L-lysine-forming) (EC 4.1.1.20), encoded by 1590_._210_._peg_._3025.
- ATP + meso-2,6-Diaminopimelate + UDP-N-acetylmuramoyl-L-alanyl-D-glutamate -> ADP + Phosphate + H+ + UDP-N-acetylmuramoyl-L-alanyl-D-gamma-glutamyl-meso-2-6-diaminopimelate in the cytosol. UDP-N-acetylmuramoyl-L-alanyl-D-glutamate:(L)-meso-2,6-diaminoheptanedioate gamma-ligase (ADP-forming) (EC 6.3.2.13), no gene assigned.
- ATP + Ala-Ala + UDP-N-acetylmuramoyl-L-alanyl-D-gamma-glutamyl-meso-2-6-diaminopimelate -> ADP + Phosphate + H+ + UDP-N-acetylmuramoyl-L-alanyl-D-glutamyl-6-carboxy-L-lysyl-D-alanyl- D-alanine in the cytosol. UDP-N-acetylmuramoyl-L-alanyl-D-glutamyl-meso-2,6-diaminoheptanedioate:D-alanyl-D-alanine ligase(ADP-forming) (EC 6.3.2.10, 6.3.2.15), no gene assigned.
- L-2-Amino-6-oxopimelate -> H2O + H+ + tetrahydrodipicolinate in the cytosol. rxn03012 (EC 3.5.99.-), no gene assigned.
- H2O + Acetyl-CoA + tetrahydrodipicolinate <-> CoA + L-2-Acetamido-6-oxopimelate in the cytosol. Acetyl-CoA:L-2,3,4,5-tetrahydrodipicolinate N2-acetyltransferase (EC 2.3.1.89), encoded by 1590_._210_._peg_._940.

Genes: 1590_._210_._peg_._940, 1590_._210_._peg_._2856, 1590_._210_._peg_._939, 1590_._210_._peg_._3025